Propanoate metabolism in Maribacter sp. (strain HTCC2170 / KCCM 42371)
Subsystem of Path2Models BMID000000141001, a genome-scale metabolic model of Maribacter sp. (strain HTCC2170 / KCCM 42371). It holds 12 reactions and 16 genes.
The model assigns no subsystems; reactions are grouped by the KEGG pathway of their KEGG reaction, so a group may be only a fragment of its pathway. Arrows are two-way because the pipeline did not curate directions.

reaction | equation | compartment | EC | gene rule | PMID
MNXR341_i: Acetyl-CoA:acetyl-CoA C-acetyltransferase | CoA + acetoacetyl-CoA(4-) ⇌ 2 acetyl-CoA(4-) | intracellular | 2.3.1.16, 2.3.1.9 | FB2170_15078 | -
MNXR358_i: Acetyl-CoA:carbon-dioxide ligase (ADP-forming) | H(+) + malonyl-CoA(5-) + ADP + phosphate ⇌ acetyl-CoA(4-) + ATP + bicarbonate | intracellular | 6.4.1.2 | FB2170_00050 or FB2170_06275 or FB2170_06280 or FB2170_16796 | -
MNXR4384_i: Propanoyl-CoA:carbon-dioxide ligase (ADP-forming) | H(+) + (S)-methylmalonyl-CoA(5-) + ADP + phosphate ⇌ ATP + bicarbonate + propionyl-CoA(4-) | intracellular | 6.4.1.3 | FB2170_09711 | -
MNXR4501_i: propanoyl-CoA:phosphate propanoyltransferase | CoA + propanoyl phosphate ⇌ propionyl-CoA(4-) + phosphate | intracellular | 2.3.1.8, 2.3.1.n10 | FB2170_00385 | -
MNXR5630_i: Propionyladenylate:CoA propionyltransferase | H(+) + AMP + propionyl-CoA(4-) ⇌ CoA + propanoyl-AMP(1-) | intracellular | 6.2.1.1, 6.2.1.17 | FB2170_09726 | -
MNXR5887_i: ATP:propanoate adenylyltransferase | H(+) + ATP + propionate ⇌ diphosphate(3-) + propanoyl-AMP(1-) | intracellular | 2.8.3.1, 6.2.1.1, 6.2.1.17 | FB2170_09726 | -
MNXR59645_i: Propanoyl-CoA:(acceptor) 2,3-oxidoreductase | Electron-transferring flavoprotein + propionyl-CoA(4-) ⇌ a reduced electron-transfer flavoprotein + acryloyl-CoA(4-) | intracellular | 1.3.8.7, 1.3.99.3 | FB2170_14708 | -
MNXR4375_i: ATP:propanoate phosphotransferase | ATP + propionate ⇌ propanoyl phosphate + ADP | intracellular | 2.7.2.1, 2.7.2.15 | FB2170_00380 | -
MNXR4958_i: Succinate:CoA ligase (ADP-forming) | ADP + phosphate + succinyl-CoA(5-) ⇌ CoA + succinate(2-) + ATP | intracellular | 6.2.1.4, 6.2.1.5 | FB2170_00940 or FB2170_10896 | -
MNXR55927_i: Succinate:CoA ligase (GDP-forming) | H(+) + CoA + succinate(2-) + GTP ⇌ GDP(2-) + phosphate + succinyl-CoA(5-) | intracellular | 6.2.1.4 | FB2170_00940 or FB2170_10896 | -
MNXR3604_i: (R)-Methylmalonyl-CoA CoA-carbonylmutase | succinyl-CoA(5-) ⇌ (R)-methylmalonyl-CoA(5-) | intracellular | 5.4.99.2 | FB2170_09636 or FB2170_09681 or FB2170_09686 | -
MNXR3601_i: Methylmalonyl-CoA epimerase | (R)-methylmalonyl-CoA(5-) ⇌ (S)-methylmalonyl-CoA(5-) | intracellular | 5.1.99.1 | FB2170_09651 | -